CL_bin_17_pep (JianfengLiu1/Biohydrogen_GEMs_iMeta): Terpenoid backbone biosynthesis
Organism: an organism or community that the file does not name
3 reactions and 3 genes.
The model file names no subsystems; reactions are grouped by the subsystem or pathway that their identifiers have in BiGG, VMH, KEGG or MetaCyc, so a group may be only a fragment of its pathway.

1. Geranylgeranyltranstransferase, EC 2.5.1.81
   Geranylgeranyl diphosphate + Isopentenyl diphosphate => All trans Pentaprenyl diphosphate + Diphosphate  (cytosol)
   Genes: CL_bin_17_GM000114 or CL_bin_17_GM001098

2. Trans pentaprenyltranstransferase, EC 2.5.1.-
   Isopentenyl diphosphate + All trans Pentaprenyl diphosphate => All trans Hexaprenyl diphosphate + Diphosphate  (cytosol)
   Genes: CL_bin_17_GM000114

3. MECDPDH4E
   2-C-methyl-D-erythritol 2,4-cyclodiphosphate + Reduced ferredoxin + H+ <=> Oxidized ferredoxin + 1-hydroxy-2-methyl-2-(E)-butenyl 4-diphosphate + H2O  (cytosol)
   Genes: CL_bin_17_GM000800